Galactose metabolism in Veillonella parvula
Subsystem of 29466.62 (emmamglass/PATHGENN), a genome-scale metabolic model of Veillonella parvula. It holds 7 reactions and 6 genes.
The model file names no subsystems; reactions are grouped by the subsystem or pathway that their identifiers have in BiGG, VMH, KEGG or MetaCyc, so a group may be only a fragment of its pathway.
Identifiers like vpr:Vpar_1073 are KEGG genes, often of other species, which seem to stand in for this genome's matching genes.

1. CTP:D-Tagatose 6-phosphate 1-phosphotransferase (rxn32803_c), EC 2.7.1.11
   D-Tagatose 6-phosphate + CTP ⇌ D-Tagatose 1,6-biphosphate + H+ + CDP  (cytosol)
   Genes: vpr:Vpar_1073

2. ITP:D-Tagatose 6-phosphate 1-phosphotransferase (rxn32571_c), EC 2.7.1.11
   ITP + D-Tagatose 6-phosphate ⇌ IDP + H+ + D-Tagatose 1,6-biphosphate  (cytosol)
   Genes: vpr:Vpar_1073

3. UTP:D-Tagatose 6-phosphate 1-phosphotransferase (rxn32492_c), EC 2.7.1.11
   UTP + D-Tagatose 6-phosphate ⇌ UDP + H+ + D-Tagatose 1,6-biphosphate  (cytosol)
   Genes: vpr:Vpar_1073

4. ATP:D-tagatose-6-phosphate 1-phosphotransferase (rxn33087_c), EC 2.7.1.11, 2.7.1.144, 2.7.1.56
   ATP + D-Tagatose 6-phosphate ⇌ ADP + H+ + D-Tagatose 1,6-biphosphate  (cytosol)
   Genes: vpr:Vpar_1073

5. 4-epimerase (rxn38829_c), EC 5.1.3.2
   UDP-glucose ⇌ UDP-galactose  (cytosol)
   Genes: vpr:Vpar_0032 or vpr:Vpar_0659 or vpr:Vpar_0656

6. UDP-D-galactopyranose furanomutase (rxn00358_c), EC 5.4.99.9
   UDP-galactose ⇌ UDP-D-galacto-1,4-furanose  (cytosol)
   Genes: vpr:Vpar_0023

7. UDPglucose:alpha-D-galactose-1-phosphate uridylyltransferase (rxn00701_c), EC 2.7.7.12
   D-Galactose 1-phosphate + UDP-glucose ⇌ UDP-galactose + Glucose-1-phosphate  (cytosol)
   Genes: dfd:Desfe_0627

Genes: vpr:Vpar_0023, vpr:Vpar_1073, vpr:Vpar_0032, vpr:Vpar_0659, vpr:Vpar_0656, dfd:Desfe_0627